Ubiquinone and other terpenoid-quinone biosynthesis - Mycobacterium tuberculosis CCDC5180
KEGG pathway mtl00130
Organism: Mycobacterium tuberculosis CCDC5180 (Prokaryotes > Bacteria > Actinomycetota > Mycobacterium)
Genes are placed on KEGG's reference pathway by orthology. The organism may not use every step.
Class: Metabolism > Metabolism of cofactors and vitamins

Ubiquinone (UQ), also called coenzyme Q, and plastoquinone (PQ) are electron carriers in oxidative phosphorylation and photosynthesis, respectively. The quinoid nucleus of ubiquinone is derived from the shikimate pathway; 4-hydroxybenzoate is directly formed from chorismate in bacteria, while it can be formed from either chorismate or tyrosine in yeast. The following biosynthesis of terpenoid moiety involves reactions of prenylation, decarboxylation, and three hydroxylations alternating with three methylations. The order of these reactions are somewhat different between bacteria and yeast. Phylloquinone (vitamin K1), menaquinone (vitamin K2), and tocopherol (vitamin E) are fat-soluble vitamins. Phylloquinone is a compound present in all photosynthetic plants serving as a cofactor for photosystem I-mediated electron transport. Menaquinone is an obligatory component of the electron-transfer pathway in bacteria.

Menaquinone biosynthesis, chorismate (+ polyprenyl-PP) => menaquinol (module M00116, partly present)
1) Chorismate <=> Isochorismate (R01717, EC 5.4.4.2). Catalysed by isochorismate synthase: CCDC5180_2929.
2) Isochorismate => 2-Succinyl-5-enolpyruvyl-6-hydroxy-3-cyclohexene-1-carboxylate. Isochorismate + 2-Oxoglutarate <=> 2-Succinyl-5-enolpyruvyl-6-hydroxy-3-cyclohexene-1-carboxylate + CO2 (R08165, EC 2.2.1.9). Catalysed by 2-succinyl-5-enolpyruvyl-6-hydroxy-3-cyclohexene-1-carboxylate synthase: CCDC5180_0513.
3) 2-Succinyl-5-enolpyruvyl-6-hydroxy-3-cyclohexene-1-carboxylate => (1R,6R)-6-Hydroxy-2-succinylcyclohexa-2,4-diene-1-carboxylate. Reaction R08166. No gene is listed for this step.
4) (1R,6R)-6-Hydroxy-2-succinylcyclohexa-2,4-diene-1-carboxylate => 2-Succinylbenzoate. 2-Succinylbenzoate + H2O <=> (1R,6R)-6-Hydroxy-2-succinylcyclohexa-2,4-diene-1-carboxylate (R04031, EC 4.2.1.113). Catalysed by o-succinylbenzoate synthase: CCDC5180_0511.
5) 2-Succinylbenzoate => 2-Succinylbenzoyl-CoA. ATP + 2-Succinylbenzoate + CoA <=> AMP + Diphosphate + 2-Succinylbenzoyl-CoA (R04030, EC 6.2.1.26). Catalysed by o-succinylbenzoate---CoA ligase: CCDC5180_0502.
6) 2-Succinylbenzoyl-CoA <=> 1,4-Dihydroxy-2-naphthoyl-CoA. 2-Succinylbenzoyl-CoA <=> 1,4-Dihydroxy-2-naphthoyl-CoA + H2O (R07263, EC 4.1.3.36). Catalysed by naphthoate synthase: CCDC5180_0507.
7) 1,4-Dihydroxy-2-naphthoyl-CoA => 1,4-Dihydroxy-2-naphthoate. 1,4-Dihydroxy-2-naphthoyl-CoA + H2O <=> 1,4-Dihydroxy-2-naphthoate + CoA (R07262, EC 3.1.2.28). Catalysed by 1,4-dihydroxy-2-naphthoyl-CoA hydrolase: CCDC5180_1682.
8) 1,4-Dihydroxy-2-naphthoate + all-trans-Polyprenyl diphosphate => Demethylmenaquinol. all-trans-Polyprenyl diphosphate + 1,4-Dihydroxy-2-naphthoate <=> Demethylmenaquinol + Diphosphate + CO2 (R10757, EC 2.5.1.74). Catalysed by 1,4-dihydroxy-2-naphthoate polyprenyltransferase: CCDC5180_0494.
9) Demethylmenaquinol => Menaquinol. Demethylmenaquinol + S-Adenosyl-L-methionine <=> Menaquinol + S-Adenosyl-L-homocysteine (R09736, EC 2.1.1.163). Catalysed by demethylmenaquinone methyltransferase / 2-methoxy-6-polyprenyl-1,4-benzoquinol methylase: CCDC5180_0516.

Further reactions
* 2-Methoxy-6-all-trans-polyprenyl-1,4-benzoquinol => 5-Methoxy-2-methyl-3-(all-trans-polyprenyl)benzene-1,4-diol. S-Adenosyl-L-methionine + 2-Methoxy-6-all-trans-polyprenyl-1,4-benzoquinol <=> S-Adenosyl-L-homocysteine + 5-Methoxy-2-methyl-3-(all-trans-polyprenyl)benzene-1,4-diol (R09737, EC 2.1.1.201). Catalysed by demethylmenaquinone methyltransferase / 2-methoxy-6-polyprenyl-1,4-benzoquinol methylase: CCDC5180_0516.
* 2-Polyprenyl-6-methoxy-1,4-benzoquinone + S-Adenosyl-L-methionine <=> 2-Polyprenyl-3-methyl-6-methoxy-1,4-benzoquinone + S-Adenosyl-L-homocysteine (R08774). Catalysed by demethylmenaquinone methyltransferase / 2-methoxy-6-polyprenyl-1,4-benzoquinol methylase: CCDC5180_0516.

Compounds on the reference map, across all species
L-Tyrosine; 4-Hydroxybenzoate; p-Coumaroyl-CoA; Chorismate; Geranyl diphosphate; Geranylgeranyl diphosphate; Ubiquinol; trans-Cinnamate; Homogentisate; 4-Coumarate; Menaquinone; Isochorismate; 3-(4-Hydroxyphenyl)pyruvate; Phylloquinone; alpha-Tocopherol; gamma-Tocopherol; 2-Succinylbenzoate; 4-Hydroxybenzoyl-CoA; 2-Succinylbenzoyl-CoA; Phylloquinol; 1,4-Dihydroxy-2-naphthoate; (R)-3-(4-Hydroxyphenyl)lactate; 4-(beta-D-Glucosyloxy)benzoate; all-trans-Nonaprenyl diphosphate; Phytyl diphosphate; 2-Polyprenylphenol; (1R,6R)-6-Hydroxy-2-succinylcyclohexa-2,4-diene-1-carboxylate; Menaquinol; all-trans-Polyprenyl diphosphate; 4-Hydroxy-3-polyprenylbenzoate; Vitamin K1 epoxide; Spirodilactone; Geranylhydroquinone; 2-Phytyl-1,4-naphthoquinone; delta-Tocopherol; beta-Tocopherol; alpha-Tocotrienol; beta-Tocotrienol; gamma-Tocotrienol; delta-Tocotrienol; 1,4-Dihydroxy-2-naphthoyl-CoA; 2-Methyl-6-phytylquinol; 2,3-Dimethyl-5-phytylquinol; 2-Succinyl-5-enolpyruvyl-6-hydroxy-3-cyclohexene-1-carboxylate; Plastoquinol-9; Futalosine; Dehypoxanthine futalosine; Cyclic dehypoxanthine futalosine; 1,4-Dihydroxy-6-naphthoate; Shikonin; 2-Polyprenyl-6-hydroxyphenol; 2-Polyprenyl-6-methoxyphenol; 3,4-Dihydroxy-5-polyprenylbenzoate; 3-Methoxy-4-hydroxy-5-polyprenylbenzoate; 2-Methyl-6-solanyl-1,4-benzoquinol; Geranyl-hydroxybenzoate; 3''-Hydroxy-geranylhydroquinone; Deoxyshikonin; Dihydroechinofuran; Dihydroshikonofuran; Demethylmenaquinol; 2-Methoxy-6-all-trans-polyprenyl-1,4-benzoquinol; 5-Methoxy-2-methyl-3-(all-trans-polyprenyl)benzene-1,4-diol; 2,3-Epoxymenaquinone; 6-Geranylgeranyl-2-methylbenzene-1,4-diol; 6-Geranylgeranyl-2,3-dimethylbenzene-1,4-diol; 3-[(1-Carboxyvinyl)oxy]benzoate; 6-Amino-6-deoxyfutalosine; Demethylphylloquinol; 3-Demethylubiquinol; 2-Carboxy-1,4-naphthoquinone

Related pathways
* Oxidative phosphorylation; Phenylalanine, tyrosine and tryptophan biosynthesis; Terpenoid backbone biosynthesis
